Gut microbiome atlas model msp_0677c: Glycerolipid metabolism
Organism: Slackia exigua (metagenomic species pangenome msp_0677c)
9 reactions.
The model file names no subsystems; reactions are grouped by the subsystem or pathway that their identifiers have in BiGG, VMH, KEGG or MetaCyc, so a group may be only a fragment of its pathway.

reaction | equation | compartment | EC | gene rule | PMID
Glycerol:NAD+ oxidoreductase | NADH + H+ + D-Glyceraldehyde -> NAD + Glycerol | cytosol | 1.1.1.1, 1.1.1.2, 1.1.1.21, 1.1.1.72 | - | -
ATP:glycerol 3-phosphotransferase | ATP + Glycerol -> ADP + Glycerol-3-phosphate | cytosol | 2.7.1.30 | - | -
acyl-CoA:sn-glycerol-3-phosphate 1-O-acyltransferase | Glycerol-3-phosphate + Acyl-CoA -> CoA + 1-Acyl-sn-glycerol 3-phosphate | cytosol | 2.3.1.15 | - | -
1-acylglycerol-3-phosphate O-acyltransferase | 1-Acyl-sn-glycerol 3-phosphate + Acyl-CoA -> CoA + 1,2-diacyl-sn-glycerol 3-phosphate | cytosol | 2.3.1.51 | - | -
Glycerol:NADP+ oxidoreductase | NADPH + H+ + D-Glyceraldehyde -> NADP + Glycerol | cytosol | 1.1.1.1, 1.1.1.2, 1.1.1.21, 1.1.1.72 | - | -
D-Glyceraldehyde:NAD+ oxidoreductase | H2O + NAD + D-Glyceraldehyde -> NADH + 2 H+ + Glycerate | cytosol | 1.2.1.3 | - | -
ATP:1,2-diacylglycerol 3-phosphotransferase | ATP + 1,2-Diacyl-sn-glycerol -> ADP + 1,2-diacyl-sn-glycerol 3-phosphate | cytosol | 2.7.1.107 | - | -
1,2-Diacyl-sn-glycerol acylhydrolase | H2O + 1,2-Diacyl-sn-glycerol -> Carboxylic acid + H+ + Glyceride | cytosol | 3.1.1.3, 3.1.1.79 | - | -
Glycerol-ester acylhydrolase | H2O + Glyceride -> Carboxylic acid + H+ + Glycerol | cytosol | 3.1.1.23, 3.1.1.79 | - | -